KBase model GCF_000093165.1: Phenylalanine, tyrosine and tryptophan biosynthesis
Organism: Blattabacterium sp. (Periplaneta americana) str. BPLAN
19 reactions and 17 genes.
The model file names no subsystems; reactions are grouped by the subsystem or pathway that their identifiers have in BiGG, VMH, KEGG or MetaCyc, so a group may be only a fragment of its pathway.

reaction | equation | compartment | EC | gene rule | PMID
rxn01739_c0: ATP:shikimate 3-phosphotransferase | ATP + Shikimate <=> ADP + H+ + 3-phosphoshikimate | cytosol | 2.7.1.71 | BPLAN_RS01055 | -
rxn02476_c0: Phosphoenolpyruvate:3-phosphoshikimate 5-O-(1-carboxyvinyl)-transferase | Phosphoenolpyruvate + 3-phosphoshikimate <=> Phosphate + 5-O--1-Carboxyvinyl-3-phosphoshikimate | cytosol | 2.5.1.19 | BPLAN_RS01185 | -
rxn01255_c0: 5-O-(1-Carboxyvinyl)-3-phosphoshikimate phosphate-lyase (chorismate-forming) | 5-O--1-Carboxyvinyl-3-phosphoshikimate => Phosphate + Chorismate | cytosol | 4.2.3.5 | BPLAN_RS02275 | -
rxn00727_c0: Chorismate pyruvate-lyase (amino-accepting) | L-Glutamine + Chorismate => Pyruvate + L-Glutamate + H+ + Anthranilate | cytosol | 4.1.3.27 | BPLAN_RS01105 and BPLAN_RS01100 | -
rxn00791_c0: N-(5-Phospho-D-ribosyl)anthranilate:pyrophosphate phosphoribosyl-transferase | Anthranilate + PRPP => PPi + H+ + N-5-phosphoribosyl-anthranilate | cytosol | 2.4.2.18 | BPLAN_RS01095 | -
rxn02508_c0: N-(5-Phospho-beta-D-ribosyl)anthranilate ketol-isomerase | N-5-phosphoribosyl-anthranilate <=> 1-(2-carboxyphenylamino)-1-deoxyribulose 5-phosphate | cytosol | 5.3.1.24 | BPLAN_RS01085 | -
rxn02507_c0: 1-(2-Carboxyphenylamino)-1-deoxy-D-ribulose-5-phosphate carboxy-lyase(cyclizing) | H+ + 1-(2-carboxyphenylamino)-1-deoxyribulose 5-phosphate => H2O + CO2 + Indoleglycerol phosphate | cytosol | 4.1.1.48 | BPLAN_RS01090 | -
rxn01682_c0: (1S,2R)-1-C-(indol-3-yl)glycerol 3-phosphate D-glyceraldehyde-3-phosphate-lyase | Indoleglycerol phosphate <=> Glyceraldehyde3-phosphate + indol | cytosol | 4.1.2.8, 4.2.1.20 | BPLAN_RS01075 and BPLAN_RS01080 | -
rxn00474_c0: L-serine hydro-lyase (adding indole; L-tryptophan-forming) | L-Serine + indol => H2O + L-Tryptophan | cytosol | 4.2.1.122, 4.2.1.20 | BPLAN_RS01075 and BPLAN_RS01080 | -
rxn00726_c0: chorismate pyruvate-lyase (amino-accepting; anthranilate-forming) | NH3 + Chorismate => H2O + Pyruvate + H+ + Anthranilate | cytosol | 4.1.3.27 | BPLAN_RS01105 and BPLAN_RS01100 | -
rxn01256_c0: Chorismate pyruvatemutase | Chorismate => Prephenate | cytosol | 5.4.99.5 | - | -
rxn01268_c0: Prephenate:NAD+ oxidoreductase(decarboxylating) | NAD + Prephenate => NADH + CO2 + p-hydroxyphenylpyruvate | cytosol | 1.3.1.12 | BPLAN_RS01500 | -
rxn01269_c0: Prephenate:NADP+ oxidoreductase(decarboxylating) | NADP + Prephenate => NADPH + CO2 + p-hydroxyphenylpyruvate | cytosol | 1.3.1.13 | BPLAN_RS01500 | -
rxn01000_c0: prephenate hydro-lyase (decarboxylating; phenylpyruvate-forming) | H+ + Prephenate => H2O + CO2 + Phenylpyruvate | cytosol | 4.2.1.51, 4.2.1.91 | BPLAN_RS01510 | -
rxn01270_c0: L-arogenate:2-oxoglutarate aminotransferase | Oxaloacetate + Pretyrosine <=> L-Aspartate + Prephenate | cytosol | 2.6.1.57, 2.6.1.78 | BPLAN_RS01505 | -
rxn01740_c0: Shikimate:NADP+ 3-oxidoreductase | NADP + Shikimate <=> NADPH + H+ + 3-Dehydroshikimate | cytosol | 1.1.1.25, 1.1.1.282 | BPLAN_RS02490 | -
rxn01332_c0: Phosphoenolpyruvate:D-erythrose-4-phosphate C-(1-carboxyvinyl)transferase (phosphate hydrolysing, 2-carboxy-2-oxoethyl-forming) | H2O + Phosphoenolpyruvate + D-Erythrose4-phosphate => Phosphate + DAHP | cytosol | 2.5.1.54, 4.1.2.15 | BPLAN_RS01495 | -
rxn02212_c0: 2-Dehydro-3-deoxy-D-arabino-heptonate 7-phosphate phosphate-lyase (cyclyzing) | DAHP => Phosphate + 5-Dehydroquinate | cytosol | 4.2.3.4 | BPLAN_RS00735 | -
rxn02213_c0: 3-Dehydroquinate hydro-lyase | 5-Dehydroquinate => H2O + 3-Dehydroshikimate | cytosol | 4.2.1.10 | BPLAN_RS02785 | -

Genes: BPLAN_RS01075, BPLAN_RS01080, BPLAN_RS01055, BPLAN_RS01500, BPLAN_RS00735, BPLAN_RS01105, BPLAN_RS01100, BPLAN_RS02490, BPLAN_RS01510, BPLAN_RS02275, BPLAN_RS01505, BPLAN_RS01085, BPLAN_RS01095, BPLAN_RS01185, BPLAN_RS02785, BPLAN_RS01495, BPLAN_RS01090